reconC (resendislab/Modeling_Heterogeneity_Cancer_Metabolism_MICOM): Arginine and Proline Metabolism
Organism: Homo sapiens
3 reactions and 1 gene.

- L-glutamic 5-semialdehyde => H+ + H2O + 1-pyrroline-5-carboxylate in the mitochondrion. L-glutamate 5-semialdehyde dehydratase, reversible, mitochondrial, no gene assigned. spontaneous reaction NCD
- 2 H+ + NADPH(4-) + 1-pyrroline-5-carboxylate => NADP(3-) + L-proline in the mitochondrion. pyrroline-5-carboxylate reductase (m) (EC 1.5.1.2), encoded by PYCR1 [HGNC:9721].
- NAD(1-) + L-proline => 2 H+ + NADH(2-) + 1-pyrroline-5-carboxylate in the mitochondrion. proline oxidase (NAD), mitochondrial (EC 1.5.1.2, 1.5.99.8), no gene assigned. PMID 10192398.